Latilactobacillus_curvatus_ELA214060_testmultiplegenomes (TheMEMOLab/SalmonMicrobialGenomeAtlas_SMGA): Galactose metabolism
Organism: Latilactobacillus curvatus
5 reactions and 4 genes.

- ATP + D-Galactose => ADP + D-galactopyranose 1-phosphate + H+ in the cytosol. Galactokinase, encoded by Latilactobacillus_curvatus_ELA214060__testmultiplegenomes.RAST.CDS.1775.
- D-galactopyranose 1-phosphate + H+ + UTP <=> Diphosphate + UDP-D-galactose(2-) in the cytosol. Galactose-1-Phosphate Uridylyltransferase (EC 2.7.7.10, 2.7.7.64), encoded by Latilactobacillus_curvatus_ELA214060__testmultiplegenomes.RAST.CDS.1795.
- UDPglucose <=> UDP-D-galactose(2-) in the cytosol. UDPglucose 4-Epimerase (EC 5.1.3.2), encoded by Latilactobacillus_curvatus_ELA214060__testmultiplegenomes.RAST.CDS.12.
- D-galactopyranose 1-phosphate + UDPglucose <=> D-Glucose 1-phosphate + UDP-D-galactose(2-) in the cytosol. UDPglucose-Hexose-1-Phosphate Uridylyltransferase (EC 2.7.7.12), encoded by Latilactobacillus_curvatus_ELA214060__testmultiplegenomes.RAST.CDS.1795.
- D-Glucose 1-phosphate + H+ + UTP <=> Diphosphate + UDPglucose in the cytosol. UTP-Glucose-1-Phosphate Uridylyltransferase, encoded by Latilactobacillus_curvatus_ELA214060__testmultiplegenomes.RAST.CDS.747.

Genes: Latilactobacillus_curvatus_ELA214060__testmultiplegenomes.RAST.CDS.1775, Latilactobacillus_curvatus_ELA214060__testmultiplegenomes.RAST.CDS.1795, Latilactobacillus_curvatus_ELA214060__testmultiplegenomes.RAST.CDS.747, Latilactobacillus_curvatus_ELA214060__testmultiplegenomes.RAST.CDS.12